2-Oxocarboxylic acid metabolism - Brucella ceti TE28753-12
KEGG pathway bcee01210
Organism: Brucella ceti TE28753-12 (Prokaryotes > Bacteria > Alphaproteobacteria > Brucella)
Genes are placed on KEGG's reference pathway by orthology. The organism may not use every step.
Only part of this genome's gene assignments is listed here.
Class: Pathway map

[Valine/isoleucine biosynthesis, pyruvate => valine / 2-oxobutanoate => isoleucine (module M00019, complete in this genome)]
1) Pyruvate => (S)-2-Acetolactate. (S)-2-Acetolactate + CO2 <=> 2 Pyruvate (R00226, EC 2.2.1.6). Catalysed by acetolactate synthase I/II/III large subunit: V568_200390; acetolactate synthase I/III small subunit: V568_100680.
2) (S)-2-Acetolactate <=> 3-Hydroxy-3-methyl-2-oxobutanoic acid (R05071, EC 1.1.1.86). Catalysed by ketol-acid reductoisomerase: V568_100687.
3) 3-Hydroxy-3-methyl-2-oxobutanoic acid => (R)-2,3-Dihydroxy-3-methylbutanoate. (R)-2,3-Dihydroxy-3-methylbutanoate + NADP+ <=> 3-Hydroxy-3-methyl-2-oxobutanoic acid + NADPH + H+ (R04440, EC 1.1.1.86). Catalysed by ketol-acid reductoisomerase: V568_100687.
* Alternative to steps 2-3: (S)-2-Acetolactate => (R)-2,3-Dihydroxy-3-methylbutanoate. (R)-2,3-Dihydroxy-3-methylbutanoate + NADP+ <=> (S)-2-Acetolactate + NADPH + H+ (R04439, EC 1.1.1.86). Catalysed by ketol-acid reductoisomerase: V568_100687.
4) (R)-2,3-Dihydroxy-3-methylbutanoate => 3-Methyl-2-oxobutanoic acid. (R)-2,3-Dihydroxy-3-methylbutanoate <=> 3-Methyl-2-oxobutanoic acid + H2O (R04441, EC 4.2.1.9). Catalysed by dihydroxy-acid dehydratase: V568_102102.
5) 3-Methyl-2-oxobutanoic acid <=> L-Valine. L-Valine + 2-Oxoglutarate <=> 3-Methyl-2-oxobutanoic acid + L-Glutamate (R01214, EC 2.6.1.42). Catalysed by branched-chain amino acid aminotransferase: V568_200683.
6) New starting compound: 2-Oxobutanoate => (S)-2-Aceto-2-hydroxybutanoate. Pyruvate + 2-Oxobutanoate <=> (S)-2-Aceto-2-hydroxybutanoate + CO2 (R08648, EC 2.2.1.6). Catalysed by acetolactate synthase I/II/III large subunit: V568_200390; acetolactate synthase I/III small subunit: V568_100680.
7) (S)-2-Aceto-2-hydroxybutanoate <=> (R)-3-Hydroxy-3-methyl-2-oxopentanoate (R05069, EC 1.1.1.86). Catalysed by ketol-acid reductoisomerase: V568_100687.
8) (R)-3-Hydroxy-3-methyl-2-oxopentanoate => (R)-2,3-Dihydroxy-3-methylpentanoate. (R)-2,3-Dihydroxy-3-methylpentanoate + NADP+ <=> (R)-3-Hydroxy-3-methyl-2-oxopentanoate + NADPH + H+ (R05068, EC 1.1.1.86). Catalysed by ketol-acid reductoisomerase: V568_100687.
9) (R)-2,3-Dihydroxy-3-methylpentanoate => (S)-3-Methyl-2-oxopentanoic acid. (R)-2,3-Dihydroxy-3-methylpentanoate <=> (S)-3-Methyl-2-oxopentanoic acid + H2O (R05070, EC 4.2.1.9). Catalysed by dihydroxy-acid dehydratase: V568_102102.
10) (S)-3-Methyl-2-oxopentanoic acid <=> L-Isoleucine. L-Isoleucine + 2-Oxoglutarate <=> (S)-3-Methyl-2-oxopentanoic acid + L-Glutamate (R02199, EC 2.6.1.42). Catalysed by branched-chain amino acid aminotransferase: V568_200683.

[Citrate cycle, first carbon oxidation, oxaloacetate => 2-oxoglutarate (module M00010, complete in this genome)]
1) Oxaloacetate + Acetyl-CoA => Citrate. Citrate + CoA <=> Acetyl-CoA + H2O + Oxaloacetate (R00351, EC 2.3.3.1). Catalysed by citrate synthase: gltA (V568_100931).
2) Citrate => Isocitrate. Citrate <=> cis-Aconitate + H2O (R01325, EC 4.2.1.3). Catalysed by aconitate hydratase A / 2-methylisocitrate dehydratase: V568_102109. Then: Isocitrate <=> cis-Aconitate + H2O (R01900, EC 4.2.1.3). Catalysed by aconitate hydratase A / 2-methylisocitrate dehydratase: V568_102109. Alternatively: Citrate <=> Isocitrate (R01324, EC 4.2.1.3). Catalysed by aconitate hydratase A / 2-methylisocitrate dehydratase: V568_102109.
3) Isocitrate => 2-Oxoglutarate. Isocitrate + NADP+ <=> Oxalosuccinate + NADPH + H+ (R01899, EC 1.1.1.42). Catalysed by isocitrate dehydrogenase: V568_100881. Then: Oxalosuccinate <=> 2-Oxoglutarate + CO2 (R00268, EC 1.1.1.42). Catalysed by isocitrate dehydrogenase: V568_100881. Alternatively: Isocitrate + NADP+ <=> 2-Oxoglutarate + CO2 + NADPH + H+ (R00267, EC 1.1.1.42). Catalysed by isocitrate dehydrogenase: V568_100881.

[Leucine biosynthesis, 2-oxoisovalerate => 2-oxoisocaproate (module M00432, complete in this genome)]
1) 3-Methyl-2-oxobutanoic acid + Acetyl-CoA => alpha-Isopropylmalate. alpha-Isopropylmalate + CoA <=> Acetyl-CoA + 3-Methyl-2-oxobutanoic acid + H2O (R01213, EC 2.3.3.13). Catalysed by 2-isopropylmalate synthase: V568_100498, V568_101450.
2) alpha-Isopropylmalate => (2R,3S)-3-Isopropylmalate. alpha-Isopropylmalate <=> 2-Isopropylmaleate + H2O (R03968, EC 4.2.1.33). Catalysed by 3-isopropylmalate/(R)-2-methylmalate dehydratase large subunit: V568_100162; 3-isopropylmalate/(R)-2-methylmalate dehydratase small subunit: leuD (V568_200460). Then: (2R,3S)-3-Isopropylmalate <=> 2-Isopropylmaleate + H2O (R04001, EC 4.2.1.33). Catalysed by 3-isopropylmalate/(R)-2-methylmalate dehydratase large subunit: V568_100162; 3-isopropylmalate/(R)-2-methylmalate dehydratase small subunit: leuD.
3) (2R,3S)-3-Isopropylmalate => 4-Methyl-2-oxopentanoate. (2R,3S)-3-Isopropylmalate + NAD+ <=> (2S)-2-Isopropyl-3-oxosuccinate + NADH + H+ (R04426, EC 1.1.1.85). Catalysed by 3-isopropylmalate dehydrogenase: V568_200452. Then: 4-Methyl-2-oxopentanoate + CO2 <=> (2S)-2-Isopropyl-3-oxosuccinate (R01652). Non-enzymatic.

[Ornithine biosynthesis, glutamate => ornithine (module M00028, partly present)]
1) L-Glutamate => N-Acetyl-L-glutamate. Acetyl-CoA + L-Glutamate <=> CoA + N-Acetyl-L-glutamate (R00259, EC 2.3.1.1). Catalysed by glutamate N-acetyltransferase / amino-acid N-acetyltransferase: argJ (V568_100128).
2) N-Acetyl-L-glutamate => N-Acetyl-L-glutamate 5-phosphate. ATP + N-Acetyl-L-glutamate <=> ADP + N-Acetyl-L-glutamate 5-phosphate (R02649, EC 2.7.2.8). Catalysed by acetylglutamate kinase: V568_200302.
3) N-Acetyl-L-glutamate 5-phosphate => N-Acetyl-L-glutamate 5-semialdehyde. Reaction R03443.
4) N-Acetyl-L-glutamate 5-semialdehyde => N-Acetylornithine. N-Acetylornithine + 2-Oxoglutarate <=> N-Acetyl-L-glutamate 5-semialdehyde + L-Glutamate (R02283, EC 2.6.1.11). Catalysed by acetylornithine/N-succinyldiaminopimelate aminotransferase: V568_101841.
5) N-Acetylornithine => L-Ornithine. N-Acetylornithine + L-Glutamate <=> L-Ornithine + N-Acetyl-L-glutamate (R02282, EC 2.3.1.35). Catalysed by glutamate N-acetyltransferase / amino-acid N-acetyltransferase: argJ.

[Isoleucine biosynthesis, pyruvate => 2-oxobutanoate (module M00535, partly present)]
1) Pyruvate => (R)-2-Methylmalate. Reaction R07399.
2) (R)-2-Methylmalate => 2-Methylmaleate. (R)-2-Methylmalate <=> 2-Methylmaleate + H2O (R03896, EC 4.2.1.35). Catalysed by 3-isopropylmalate/(R)-2-methylmalate dehydratase large subunit: V568_100162; 3-isopropylmalate/(R)-2-methylmalate dehydratase small subunit: leuD.
3) 2-Methylmaleate => D-erythro-3-Methylmalate. 2-Methylmaleate + H2O <=> D-erythro-3-Methylmalate (R03898, EC 4.2.1.35). Catalysed by 3-isopropylmalate/(R)-2-methylmalate dehydratase large subunit: V568_100162; 3-isopropylmalate/(R)-2-methylmalate dehydratase small subunit: leuD.
4) D-erythro-3-Methylmalate => 2-Oxobutanoate. 2-Oxobutanoate + CO2 + NADH + H+ <=> D-erythro-3-Methylmalate + NAD+ (R00994, EC 1.1.1.85). Catalysed by 3-isopropylmalate dehydrogenase: V568_200452.

[Further reactions]
* L-Aspartate => 4-Phospho-L-aspartate. ATP + L-Aspartate <=> ADP + 4-Phospho-L-aspartate (R00480, EC 2.7.2.4). Catalysed by aspartate kinase: V568_100196.
* 4-Phospho-L-aspartate => L-Aspartate 4-semialdehyde. L-Aspartate 4-semialdehyde + Orthophosphate + NADP+ <=> 4-Phospho-L-aspartate + NADPH + H+ (R02291, EC 1.2.1.11). Catalysed by aspartate-semialdehyde dehydrogenase: V568_200456.
* Links 2-Oxoglutarate + L-Phenylalanine and L-Glutamate + Phenylpyruvate. L-Phenylalanine + 2-Oxoglutarate <=> Phenylpyruvate + L-Glutamate (R00694, EC 2.6.1.1). Catalysed by aspartate aminotransferase: V568_100566.
* Links 2-Oxoglutarate + L-Tyrosine and L-Glutamate + 3-(4-Hydroxyphenyl)pyruvate. L-Tyrosine + 2-Oxoglutarate <=> 3-(4-Hydroxyphenyl)pyruvate + L-Glutamate (R00734, EC 2.6.1.1). Catalysed by aspartate aminotransferase: V568_100566.
* 2-Oxoglutarate => Succinyl-CoA. 2-Oxoglutarate + CoA + NAD+ <=> Succinyl-CoA + CO2 + NADH + H+ (R08549, EC 1.2.1.105). Catalysed by 2-oxoglutarate dehydrogenase E1 component: V568_100144; dihydrolipoyl dehydrogenase: V568_100149; 2-oxoglutarate dehydrogenase E2 component (dihydrolipoamide succinyltransferase): V568_100145.
* 2-Oxoadipate => Glutaryl-CoA. 2-Oxoadipate + CoA + NAD+ <=> Glutaryl-CoA + CO2 + NADH + H+ (R01933, EC 1.2.1.-). Catalysed by dihydrolipoyl dehydrogenase: V568_100149; 2-oxoglutarate dehydrogenase E2 component (dihydrolipoamide succinyltransferase): V568_100145.
* Pyruvate => Acetyl-CoA. Pyruvate + CoA + NAD+ <=> Acetyl-CoA + CO2 + NADH + H+ (R00209, EC 1.2.1.104). Catalysed by pyruvate dehydrogenase E1 component subunit alpha: V568_100951; pyruvate dehydrogenase E1 component subunit beta: V568_100952; dihydrolipoyl dehydrogenase: V568_100149; pyruvate dehydrogenase E2 component (dihydrolipoyllysine-residue acetyltransferase): V568_200065.
* 3-Methyl-2-oxobutanoic acid => 2-Methylpropanoyl-CoA. 3-Methyl-2-oxobutanoic acid + CoA + NAD+ <=> 2-Methylpropanoyl-CoA + CO2 + NADH + H+ (R01210, EC 1.2.1.25). Catalysed by 2-oxoisovalerate dehydrogenase E1 component subunit alpha: V568_200836; 2-oxoisovalerate dehydrogenase E1 component subunit beta: V568_200835; dihydrolipoyl dehydrogenase: V568_100149; 2-oxoisovalerate dehydrogenase E1 component: V568_200067.
* 2-Oxobutanoate <=> (S)-2-Aminobutanoate. (S)-2-Aminobutanoate + 2-Oxoglutarate <=> 2-Oxobutanoate + L-Glutamate (R10991, EC 2.6.1.42). Catalysed by branched-chain amino acid aminotransferase: V568_200683.
* (S)-3-Methyl-2-oxopentanoic acid => (S)-2-Methylbutanoyl-CoA. (S)-3-Methyl-2-oxopentanoic acid + CoA + NAD+ <=> (S)-2-Methylbutanoyl-CoA + CO2 + NADH + H+ (R03171, EC 1.2.1.25). Catalysed by 2-oxoisovalerate dehydrogenase E1 component subunit alpha: V568_200836; 2-oxoisovalerate dehydrogenase E1 component subunit beta: V568_200835; dihydrolipoyl dehydrogenase: V568_100149; 2-oxoisovalerate dehydrogenase E1 component: V568_200067.
* Oxaloacetate <=> L-Aspartate. L-Aspartate + 2-Oxoglutarate <=> Oxaloacetate + L-Glutamate (R00355, EC 2.6.1.1). Catalysed by aspartate aminotransferase: V568_100566.
* alpha-Isopropylmalate => (2R,3S)-3-Isopropylmalate. (2R,3S)-3-Isopropylmalate <=> alpha-Isopropylmalate (R10170, EC 4.2.1.33). Catalysed by 3-isopropylmalate/(R)-2-methylmalate dehydratase large subunit: V568_100162; 3-isopropylmalate/(R)-2-methylmalate dehydratase small subunit: leuD.
* (2R,3S)-3-Isopropylmalate => 4-Methyl-2-oxopentanoate. (2R,3S)-3-Isopropylmalate + NAD+ <=> 4-Methyl-2-oxopentanoate + CO2 + NADH + H+ (R10052, EC 1.1.1.85). Catalysed by 3-isopropylmalate dehydrogenase: V568_200452.
* 4-Methyl-2-oxopentanoate <=> L-Leucine. L-Leucine + 2-Oxoglutarate <=> 4-Methyl-2-oxopentanoate + L-Glutamate (R01090, EC 2.6.1.42). Catalysed by branched-chain amino acid aminotransferase: V568_200683.
* 4-Methyl-2-oxopentanoate => 3-Methylbutanoyl-CoA. 4-Methyl-2-oxopentanoate + CoA + NAD+ <=> 3-Methylbutanoyl-CoA + CO2 + NADH + H+ (R01651, EC 1.2.1.25). Catalysed by 2-oxoisovalerate dehydrogenase E1 component subunit alpha: V568_200836; 2-oxoisovalerate dehydrogenase E1 component subunit beta: V568_200835; dihydrolipoyl dehydrogenase: V568_100149; 2-oxoisovalerate dehydrogenase E1 component: V568_200067.
* 2-(2'-Methylthio)ethylmalic acid <=> 3-(2'-Methylthio)ethylmalic acid (R08620, EC 4.2.1.170). Catalysed by 3-isopropylmalate/(R)-2-methylmalate dehydratase large subunit: V568_100162.
* Links 2-Oxo-5-methylthiopentanoic acid and Homomethionine. 2-Oxo-5-methylthiopentanoic acid + L-Amino acid <=> Homomethionine + 2-Oxo acid (R08622, EC 2.6.1.-). Catalysed by branched-chain amino acid aminotransferase: V568_200683.
* 2-(3'-Methylthio)propylmalic acid <=> 3-(3'-Methylthio)propylmalic acid (R08624, EC 4.2.1.170). Catalysed by 3-isopropylmalate/(R)-2-methylmalate dehydratase large subunit: V568_100162.
* Links 2-Oxo-6-methylthiohexanoic acid and Dihomomethionine. 2-Oxo-6-methylthiohexanoic acid + L-Amino acid <=> Dihomomethionine + 2-Oxo acid (R08626, EC 2.6.1.-). Catalysed by branched-chain amino acid aminotransferase: V568_200683.
* 2-(4'-Methylthio)butylmalic acid <=> 3-(4'-Methylthio)butylmalic acid (R08628, EC 4.2.1.170). Catalysed by 3-isopropylmalate/(R)-2-methylmalate dehydratase large subunit: V568_100162.
* 2-(5'-Methylthio)pentylmalic acid <=> 3-(5'-Methylthio)pentylmalic acid (R08634, EC 4.2.1.170). Catalysed by 3-isopropylmalate/(R)-2-methylmalate dehydratase large subunit: V568_100162.
* 2-(6'-Methylthio)hexylmalic acid <=> 3-(6'-Methylthio)hexylmalic acid (R08641, EC 4.2.1.170). Catalysed by 3-isopropylmalate/(R)-2-methylmalate dehydratase large subunit: V568_100162.
* 2-(7'-Methylthio)heptylmalic acid <=> 3-(7'-Methylthio)heptylmalic acid (R08645, EC 4.2.1.170). Catalysed by 3-isopropylmalate/(R)-2-methylmalate dehydratase large subunit: V568_100162.

[Modules complete in this genome]
* Valine/isoleucine biosynthesis, pyruvate => valine / 2-oxobutanoate => isoleucine (M00019)
* Citrate cycle, first carbon oxidation, oxaloacetate => 2-oxoglutarate (M00010)
* Leucine biosynthesis, 2-oxoisovalerate => 2-oxoisocaproate (M00432)
* Pyruvate oxidation, pyruvate => acetyl-CoA (M00307)
